Carbohydrates and related molecules in an organism or community that the file does not name
Subsystem of 1234 (emmaatlls/git_repository_emma), a genome-scale metabolic model of an organism or community that the file does not name. It holds 16 reactions and 13 genes.
The model file names no subsystems; reactions are grouped by the subsystem or pathway that their identifiers have in BiGG, VMH, KEGG or MetaCyc, so a group may be only a fragment of its pathway.

1. Aldehyde dehydrogenase  propanal  NAD
   H2O + NAD+ + Propanal => 2 H+ + NADH + Propionate (n-C3:0)  (cytosol)
   Genes: ECPGAH_05442

2. Aldehyde dehydrogenase  aminoacetaldehyde  NAD
   Aminoacetaldehyde C2H5NO + H2O + NAD+ => Glycine + 2 H+ + NADH  (cytosol)
   Genes: ECPGAH_05442

3. Aldehyde dehydrogenase  methylmalonate semialdehyde  NAD
   H2O + S Methylmalonate semialdehyde + NAD+ => 2 H+ + Methylmalonate + NADH  (cytosol)
   Genes: ECPGAH_05442

4. Aldehyde dehydrogenase  pentanal  NAD, EC 1.2.1.19, 1.2.1.24, 1.2.1.3
   H2O + NAD+ + Pentanal => 2 H+ + NADH + Pentanoate  (cytosol)
   Genes: ECPGAH_05442

5. Aldehyde dehydrogenase  hexanal  NAD, EC 1.2.1.3, 1.2.1.36, 1.2.1.48, 1.2.1.5
   H2O + Hexanal + NAD+ => 2 H+ + Hexanoate (n-C6:0) + NADH  (cytosol)
   Genes: ECPGAH_05442

6. Beta glucosidase  cellobiose, EC 3.2.1.21, 3.2.1.74
   Cellobiose + H2O => 2 D-Glucose  (extracellular space)
   Genes: ECPGAH_02650

7. FORAMD, EC 3.5.1.49
   Formamide + H2O => Formate + Ammonium  (cytosol)
   Genes: ECPGAH_03763

8. Glucarate dehydratase, EC 4.2.1.40
   D-Glucarate => 5 Dehydro 4 deoxy D glucarate + H2O  (cytosol)
   Genes: ECPGAH_05875

9. 5 dehydro 4 deoxyglucarate dehydratase
   5 Dehydro 4 deoxy D glucarate + H+ => 2 5 Dioxopentanoate + CO2 + H2O  (cytosol)
   Genes: ECPGAH_04995

10. Glyoxalate carboligase, EC 4.1.1.47
   2 Glyoxylate + H+ => 2 Hydroxy 3 oxopropanoate + CO2  (cytosol)
   Genes: ECPGAH_05707

11. 2 hydroxy 3 oxopropionate reductase  NAD, EC 1.1.1.60
   (R)-Glycerate + NAD+ <=> 2 Hydroxy 3 oxopropanoate + H+ + NADH  (cytosol)
   Genes: ECPGAH_04138

12. Inositol catabolic reactions  lumped
   2-Inosose + ATP => ADP + Dihydroxyacetone phosphate + 2 H+ + Malonate semialdehyde  (cytosol)
   Genes: ECPGAH_05818 and ECPGAH_05819 and ECPGAH_05820

13. Alpha N arabinofuranosidase
   Alpha L Arabinan + 3 H2O => 3 L-Arabinose  (extracellular space)
   Genes: ECPGAH_05754

14. Methyl cis aconitase
   2-Methylcitrate <=> Methylisocitrate  (cytosol)

15. Maltodextrin glucosidase  dextrin
   Dextrin + 2 H2O => 2 D-Glucose  (cytosol)
   Genes: ECPGAH_01041

16. Tartrate decarboxylase, EC 4.1.1.73
   H+ + L-tartrate => CO2 + (R)-Glycerate  (cytosol)
   Genes: ECPGAH_05443

Genes: ECPGAH_05442, ECPGAH_02650, ECPGAH_04995, ECPGAH_03763, ECPGAH_05875, ECPGAH_05707, ECPGAH_04138, ECPGAH_05818, ECPGAH_05819, ECPGAH_05820, ECPGAH_05754, ECPGAH_01041, ECPGAH_05443